A KEGG organism pathway
Organism: Athalia rosae (coleseed sawfly) (Eukaryotes > Animals > Insects > Hymenoptera)
Projected from a reference pathway through KEGG orthologs, so not all of it need apply to this organism.

Reaction sequence 1
Step 1: Glycine => 5-Aminolevulinate. Succinyl-CoA + Glycine <=> 5-Aminolevulinate + CoA + CO2 (R00830, EC 2.3.1.37). Catalysed by 5-aminolevulinate synthase: Alas (105687779).
Step 2: 5-Aminolevulinate => Porphobilinogen. 2 5-Aminolevulinate <=> Porphobilinogen + 2 H2O (R00036, EC 4.2.1.24). Catalysed by porphobilinogen synthase: Pbgs (105693624).
Step 3: Porphobilinogen => Hydroxymethylbilane. 4 Porphobilinogen + H2O <=> Hydroxymethylbilane + 4 Ammonia (R00084, EC 2.5.1.61). Catalysed by hydroxymethylbilane synthase: l(3)02640 (105683318).
Step 4: Hydroxymethylbilane => Uroporphyrinogen III. Hydroxymethylbilane <=> Uroporphyrinogen III + H2O (R03165, EC 4.2.1.75). Catalysed by uroporphyrinogen-III synthase: Uros1 (105688095).
Step 5: Uroporphyrinogen III => Coproporphyrinogen III. Uroporphyrinogen III <=> Coproporphyrinogen III + 4 CO2 (R03197, EC 4.1.1.37). Catalysed by uroporphyrinogen decarboxylase: Urod (105686010).
Step 6: Coproporphyrinogen III => Protoporphyrinogen IX. Coproporphyrinogen III + Oxygen <=> Protoporphyrinogen IX + 2 CO2 + 2 H2O (R03220, EC 1.3.3.3). Catalysed by coproporphyrinogen III oxidase: Coprox (105684041).
Step 7: Protoporphyrinogen IX => Protoporphyrin. Protoporphyrinogen IX + 3 Oxygen <=> Protoporphyrin + 3 Hydrogen peroxide (R03222, EC 1.3.3.4). Catalysed by protoporphyrinogen/coproporphyrinogen III oxidase: Ppox (105683302).
Step 8: Protoporphyrin => Heme. Protoporphyrin + Fe2+ <=> Heme + 2 H+ (R00310, EC 4.98.1.1). Catalysed by protoporphyrin/coproporphyrin ferrochelatase: FeCH (105682983).

Reaction sequence 2 (genes listed for only part of it)
Step 1: 4-Hydroxybenzoate + all-trans-Polyprenyl diphosphate => 4-Hydroxy-3-polyprenylbenzoate. all-trans-Polyprenyl diphosphate + 4-Hydroxybenzoate <=> 4-Hydroxy-3-polyprenylbenzoate + Diphosphate (R05000, EC 2.5.1.39). Catalysed by 4-hydroxybenzoate polyprenyltransferase: Coq2 (105690180).
Step 2: 4-Hydroxy-3-polyprenylbenzoate => 3,4-Dihydroxy-5-polyprenylbenzoate. 4-Hydroxy-3-polyprenylbenzoate + 2 Reduced [2Fe-2S] ferredoxin + Oxygen + 2 H+ <=> 3,4-Dihydroxy-5-polyprenylbenzoate + 2 Oxidized [2Fe-2S] ferredoxin + H2O (R08770, EC 1.14.15.45). Catalysed by 4-hydroxy-3-polyprenylbenzoate 5-hydroxylase / 2-methoxy-6-polyprenylphenol 4-hydroxylase: Coq6 (105691808).
Step 3: 3,4-Dihydroxy-5-polyprenylbenzoate => 3-Methoxy-4-hydroxy-5-polyprenylbenzoate. 3,4-Dihydroxy-5-polyprenylbenzoate + S-Adenosyl-L-methionine <=> 3-Methoxy-4-hydroxy-5-polyprenylbenzoate + S-Adenosyl-L-homocysteine (R08771, EC 2.1.1.114). Catalysed by polyprenyldihydroxybenzoate methyltransferase / 3-demethylubiquinol 3-O-methyltransferase: Coq3 (105690562).
Step 4: 3-Methoxy-4-hydroxy-5-polyprenylbenzoate => 2-Polyprenyl-6-methoxyphenol. 3-Methoxy-4-hydroxy-5-polyprenylbenzoate <=> 2-Polyprenyl-6-methoxyphenol + CO2 (R08772, EC 4.1.1.130). Catalysed by 4-hydroxy-3-methoxy-5-polyprenylbenzoate decarboxylase: 110116787.
Step 5: 2-Polyprenyl-6-methoxyphenol => 2-Methoxy-6-all-trans-polyprenyl-1,4-benzoquinol. 2-Polyprenyl-6-methoxyphenol + 2 Reduced [2Fe-2S] ferredoxin + Oxygen + 2 H+ <=> 2-Methoxy-6-all-trans-polyprenyl-1,4-benzoquinol + 2 Oxidized [2Fe-2S] ferredoxin + H2O (R13426, EC 1.14.15.46). Catalysed by 4-hydroxy-3-polyprenylbenzoate 5-hydroxylase / 2-methoxy-6-polyprenylphenol 4-hydroxylase: Coq6.
Step 6: 2-Methoxy-6-all-trans-polyprenyl-1,4-benzoquinol => 5-Methoxy-2-methyl-3-(all-trans-polyprenyl)benzene-1,4-diol. S-Adenosyl-L-methionine + 2-Methoxy-6-all-trans-polyprenyl-1,4-benzoquinol <=> S-Adenosyl-L-homocysteine + 5-Methoxy-2-methyl-3-(all-trans-polyprenyl)benzene-1,4-diol (R09737, EC 2.1.1.201). Catalysed by 2-methoxy-6-polyprenyl-1,4-benzoquinol methylase: Coq5 (105692358).
Step 7: 5-Methoxy-2-methyl-3-(all-trans-polyprenyl)benzene-1,4-diol => 2-Polyprenyl-3-methyl-6-methoxy-1,4-benzoquinone. Reaction R13456. No gene is listed for this step.
Step 8: 2-Polyprenyl-3-methyl-6-methoxy-1,4-benzoquinone => 2-Polyprenyl-3-methyl-5-hydroxy-6-methoxy-1,4-benzoquinone. 2-Polyprenyl-3-methyl-6-methoxy-1,4-benzoquinone + NADH + Oxygen <=> 2-Polyprenyl-3-methyl-5-hydroxy-6-methoxy-1,4-benzoquinone + NAD+ + H2O (R13408, EC 1.14.13.253). Catalysed by 3-demethoxyubiquinone 3-hydroxylase (NADH): Coq7 (105687513).
Step 9: 2-Polyprenyl-3-methyl-5-hydroxy-6-methoxy-1,4-benzoquinone => Ubiquinone. 2-Polyprenyl-3-methyl-5-hydroxy-6-methoxy-1,4-benzoquinone + S-Adenosyl-L-methionine <=> Ubiquinone + S-Adenosyl-L-homocysteine (R08781, EC 2.1.1.64). Catalysed by polyprenyldihydroxybenzoate methyltransferase / 3-demethylubiquinol 3-O-methyltransferase: Coq3.

Reaction sequence 3
Step 1: IMP => N6-(1,2-Dicarboxyethyl)-AMP. GTP + IMP + L-Aspartate <=> GDP + Orthophosphate + N6-(1,2-Dicarboxyethyl)-AMP (R01135, EC 6.3.4.4). Catalysed by adenylosuccinate synthase: Adss (105686983).
Step 2: N6-(1,2-Dicarboxyethyl)-AMP => AMP. N6-(1,2-Dicarboxyethyl)-AMP <=> Fumarate + AMP (R01083, EC 4.3.2.2). Catalysed by adenylosuccinate lyase: Adsl (105693572).
Step 3: AMP => ADP. ATP + AMP <=> 2 ADP (R00127, EC 2.7.4.3). Catalysed by adenylate kinase: Ak2 (105684134), Ak1 (105691895); adenylate kinase: Ak6 (105686115). Alternatively: Nucleoside triphosphate + AMP <=> NDP + ADP (R00333, EC 2.7.4.10). Catalysed by nucleoside-triphosphate--adenylate kinase: Ak3 (105687356).
Step 4: ADP => ATP. ATP + NDP <=> ADP + Nucleoside triphosphate (R00331, EC 2.7.4.6). Catalysed by nucleoside-diphosphate kinase: awd (105685497), 105690242, nmdyn-D7 (105691308).

Reaction sequence 4
Step 1: UMP <=> UDP. ATP + UMP <=> ADP + UDP (R00158, EC 2.7.4.14). Catalysed by UMP-CMP kinase: Dak1 (105685907).
Step 2: UDP <=> UTP. ATP + UDP <=> ADP + UTP (R00156, EC 2.7.4.6). Catalysed by nucleoside-diphosphate kinase: awd, 105690242, nmdyn-D7.
Step 3: UTP => CTP. ATP + UTP + Ammonia <=> ADP + Orthophosphate + CTP (R00571, EC 6.3.4.2). Catalysed by CTP synthase: Ctps (105693406). Alternatively: ATP + UTP + L-Glutamine + H2O <=> ADP + Orthophosphate + CTP + L-Glutamate (R00573, EC 6.3.4.2). Catalysed by CTP synthase: Ctps.
Step 4: CTP <=> CDP. ATP + CDP <=> ADP + CTP (R00570, EC 2.7.4.6). Catalysed by nucleoside-diphosphate kinase: awd, 105690242, nmdyn-D7.

Reaction sequence 5
Step 1: Tetrahydrofolate => 5,10-Methylenetetrahydrofolate. 5,10-Methylenetetrahydrofolate + Glycine + H2O <=> Tetrahydrofolate + L-Serine (R00945, EC 2.1.2.1). Catalysed by glycine hydroxymethyltransferase: Shmt (105686852).
Step 2: 5,10-Methylenetetrahydrofolate <=> 5,10-Methenyltetrahydrofolate. 5,10-Methylenetetrahydrofolate + NADP+ <=> 5,10-Methenyltetrahydrofolate + NADPH (R01220, EC 1.5.1.5). Catalysed by methylenetetrahydrofolate dehydrogenase (NADP+) / methenyltetrahydrofolate cyclohydrolase / formyltetrahydrofolate synthetase: pug (105693956). Alternatively: 5,10-Methylenetetrahydrofolate + NAD+ <=> 5,10-Methenyltetrahydrofolate + NADH (R01218, EC 1.5.1.15). Catalysed by methylenetetrahydrofolate dehydrogenase(NAD+) / 5,10-methenyltetrahydrofolate cyclohydrolase: Nmdmc (105684252).
Step 3: 5,10-Methenyltetrahydrofolate <=> 10-Formyltetrahydrofolate. 5,10-Methenyltetrahydrofolate + H2O <=> 10-Formyltetrahydrofolate + H+ (R01655, EC 3.5.4.9). Catalysed by methylenetetrahydrofolate dehydrogenase (NADP+) / methenyltetrahydrofolate cyclohydrolase / formyltetrahydrofolate synthetase: pug; methylenetetrahydrofolate dehydrogenase(NAD+) / 5,10-methenyltetrahydrofolate cyclohydrolase: Nmdmc.
Step 4: 10-Formyltetrahydrofolate => Tetrahydrofolate. Tetrahydrofolate + Formate + ATP <=> ADP + Orthophosphate + 10-Formyltetrahydrofolate (R00943, EC 6.3.4.3). Catalysed by methylenetetrahydrofolate dehydrogenase (NADP+) / methenyltetrahydrofolate cyclohydrolase / formyltetrahydrofolate synthetase: pug.

Reaction sequence 6
Step 1: Pantothenate => D-4'-Phosphopantothenate. ATP + Pantothenate <=> ADP + D-4'-Phosphopantothenate (R03018, EC 2.7.1.33). Catalysed by type II pantothenate kinase: fbl (105690945).
Step 2: D-4'-Phosphopantothenate => (R)-4'-Phosphopantothenoyl-L-cysteine. ATP + D-4'-Phosphopantothenate + L-Cysteine <=> AMP + Diphosphate + (R)-4'-Phosphopantothenoyl-L-cysteine (R04230, EC 6.3.2.51). Catalysed by phosphopantothenate---cysteine ligase (ATP): Ppcs (105693251).
Step 3: (R)-4'-Phosphopantothenoyl-L-cysteine => Pantetheine 4'-phosphate. (R)-4'-Phosphopantothenoyl-L-cysteine <=> Pantetheine 4'-phosphate + CO2 (R03269, EC 4.1.1.36). Catalysed by phosphopantothenoylcysteine decarboxylase: Ppcdc (105683461).
Step 4: Pantetheine 4'-phosphate => Dephospho-CoA. ATP + Pantetheine 4'-phosphate <=> Diphosphate + Dephospho-CoA (R03035, EC 2.7.7.3). Catalysed by phosphopantetheine adenylyltransferase / dephospho-CoA kinase: Ppat-Dpck (105686223).
Step 5: Dephospho-CoA => CoA. ATP + Dephospho-CoA <=> ADP + CoA (R00130, EC 2.7.1.24). Catalysed by phosphopantetheine adenylyltransferase / dephospho-CoA kinase: Ppat-Dpck.

Reaction sequence 7
Step 1: GTP => (8S)-3',8-Cyclo-7,8-dihydroguanosine 5'-triphosphate. GTP + S-Adenosyl-L-methionine + Reduced acceptor <=> (8S)-3',8-Cyclo-7,8-dihydroguanosine 5'-triphosphate + 5'-Deoxyadenosine + L-Methionine + Acceptor (R09394, EC 4.1.99.22). Catalysed by GTP 3',8-cyclase / cyclic pyranopterin monophosphate synthase: Mocs1 (105690736).
Step 2: (8S)-3',8-Cyclo-7,8-dihydroguanosine 5'-triphosphate => Precursor Z. (8S)-3',8-Cyclo-7,8-dihydroguanosine 5'-triphosphate + H2O <=> Precursor Z + Diphosphate (R11372, EC 4.6.1.17). Catalysed by GTP 3',8-cyclase / cyclic pyranopterin monophosphate synthase: Mocs1.
Step 3: Precursor Z => Molybdopterin. Precursor Z + 2 Thiocarboxy-[sulfur-carrier protein] <=> Molybdopterin + 2 Sulfur-carrier protein (R09395, EC 2.8.1.12). Catalysed by molybdopterin synthase catalytic subunit: 105686492.
Step 4: Molybdopterin => Adenylated molybdopterin. ATP + Molybdopterin <=> Diphosphate + Adenylated molybdopterin (R09726, EC 2.7.7.75). Catalysed by gephyrin: cin (105685084).
Step 5: Adenylated molybdopterin => Molybdoenzyme molybdenum cofactor. Adenylated molybdopterin + Molybdate <=> Molybdoenzyme molybdenum cofactor + AMP + H2O (R09735, EC 2.10.1.1). Catalysed by gephyrin: cin.

Reaction sequence 8
Step 1: Octanoyl-[acp] => [Glycine cleavage system H]-N6-octanoyl-L-lysine. Octanoyl-[acp] + Glycine cleavage system H <=> [Glycine cleavage system H]-N6-octanoyl-L-lysine + Acyl-carrier protein (R12428, EC 2.3.1.181). Catalysed by lipoyl(octanoyl) transferase 2: Lipt2 (105684136).
Step 2: [Glycine cleavage system H]-N6-octanoyl-L-lysine => Dihydrolipoylprotein. [Glycine cleavage system H]-N6-octanoyl-L-lysine + [Fe-S] cluster scaffold protein carrying a [4Fe-4S]2+ cluster + 2 S-Adenosyl-L-methionine + 2 Reduced [2Fe-2S] ferredoxin + 8 H+ <=> Dihydrolipoylprotein + [Fe-S] cluster scaffold protein + 2 Hydrogen sulfide + 4 Fe2+ + 2 L-Methionine + 2 5'-Deoxyadenosine + 2 Oxidized [2Fe-2S] ferredoxin (R12424, EC 2.8.1.8). Catalysed by lipoyl synthase: Las (105694122).
Step 3: Dihydrolipoylprotein => Enzyme N6-(dihydrolipoyl)lysine. Dihydrolipoylprotein + Lipoyl-carrier protein E2 <=> Glycine cleavage system H + Enzyme N6-(dihydrolipoyl)lysine (R12432, EC 2.3.1.204). Catalysed by lipoyltransferase 1: Lipt1 (105688328).

Reaction sequence 9
Step 1: L-Glutamate => gamma-L-Glutamyl-L-cysteine. ATP + L-Glutamate + L-Cysteine <=> ADP + Orthophosphate + gamma-L-Glutamyl-L-cysteine (R00894, EC 6.3.2.2). Catalysed by glutamate---cysteine ligase catalytic subunit: Gclc (105691184); glutamate---cysteine ligase regulatory subunit: Gclm (105686635).
Step 2: gamma-L-Glutamyl-L-cysteine => Glutathione. ATP + gamma-L-Glutamyl-L-cysteine + Glycine <=> ADP + Orthophosphate + Glutathione (R00497, EC 6.3.2.3). Catalysed by glutathione synthase: 105692032, 125499664.

Reaction sequence 10 (genes listed for only part of it)
Step 1: D-Glucose 1-phosphate => UDP-glucose. UTP + D-Glucose 1-phosphate <=> Diphosphate + UDP-glucose (R00289, EC 2.7.7.9). Catalysed by UTP--glucose-1-phosphate uridylyltransferase: UGP (105685188).
Step 2: UDP-glucose => UDP-glucuronate. UDP-glucose + H2O + 2 NAD+ <=> UDP-glucuronate + 2 NADH + 2 H+ (R00286, EC 1.1.1.22). Catalysed by UDPglucose 6-dehydrogenase: sgl (105687668).
Step 3: UDP-glucuronate => beta-D-Glucuronoside. UDP-glucuronate + ROH <=> UDP + beta-D-Glucuronoside (R01383, EC 2.4.1.17). Catalysed by glucuronosyltransferase: 105683082, 105685103, 105686812, 105686870, 105687057, 105687230, 105687360, 105687625, 105687979, 105690017, 105690018, 105690019, 105690204, 105690205, 105690352, 105691798, 105692175, 110117223, 125500558, 125500559.
Step 4: beta-D-Glucuronoside => D-Glucuronate. H2O + beta-D-Glucuronoside <=> D-Glucuronate + Alcohol (R01478, EC 3.2.1.31). Catalysed by beta-glucuronidase: 105691822.
Step 5: D-Glucuronate => L-Gulonate. L-Gulonate + NADP+ <=> D-Glucuronate + NADPH + H+ (R01481, EC 1.1.1.2). Catalysed by alcohol dehydrogenase (NADP+): 105693440.
Step 6: L-Gulonate => L-Gulono-1,4-lactone. L-Gulono-1,4-lactone + H2O <=> L-Gulonate (R02933, EC 3.1.1.17). Catalysed by gluconolactonase: 105683656, 105687093.
Step 7: L-Gulono-1,4-lactone => Ascorbate. Reaction R03184 then R00647 or R10053. No gene is listed for this step.

Reaction sequence 11
Step 1: L-Glutamine => Carbamoyl phosphate. 2 ATP + L-Glutamine + HCO3- + H2O <=> 2 ADP + Orthophosphate + L-Glutamate + Carbamoyl phosphate (R00575, EC 6.3.5.5). Catalysed by carbamoyl-phosphate synthase / aspartate carbamoyltransferase / dihydroorotase: rudimentary (105693755).
Step 2: Carbamoyl phosphate => N-Carbamoyl-L-aspartate. Carbamoyl phosphate + L-Aspartate <=> Orthophosphate + N-Carbamoyl-L-aspartate (R01397, EC 2.1.3.2). Catalysed by carbamoyl-phosphate synthase / aspartate carbamoyltransferase / dihydroorotase: rudimentary.
Step 3: N-Carbamoyl-L-aspartate => (S)-Dihydroorotate. (S)-Dihydroorotate + H2O <=> N-Carbamoyl-L-aspartate (R01993, EC 3.5.2.3). Catalysed by carbamoyl-phosphate synthase / aspartate carbamoyltransferase / dihydroorotase: rudimentary.
Step 4: (S)-Dihydroorotate => Orotate. (S)-Dihydroorotate + Quinone <=> Orotate + Hydroquinone (R01868, EC 1.3.5.2). Catalysed by dihydroorotate dehydrogenase: 105683578, 105692720, 125502024.
Step 5: Orotate + 5-Phospho-alpha-D-ribose 1-diphosphate => Orotidine 5'-phosphate. Orotidine 5'-phosphate + Diphosphate <=> Orotate + 5-Phospho-alpha-D-ribose 1-diphosphate (R01870, EC 2.4.2.10). Catalysed by uridine monophosphate synthetase: 105682956, r-l (105687365), 125501163.
Step 6: Orotidine 5'-phosphate => UMP. Orotidine 5'-phosphate <=> UMP + CO2 (R00965, EC 4.1.1.23). Catalysed by uridine monophosphate synthetase: 105682956, r-l, 125501163.

Reaction sequence 12 (genes listed for only part of it)
Step 1: L-Glutamyl-tRNA(Glu) => (S)-4-Amino-5-oxopentanoate. Reaction R04109. No gene is listed for this step.
Step 2: (S)-4-Amino-5-oxopentanoate => 5-Aminolevulinate. Reaction R02272. No gene is listed for this step.
Step 3: 5-Aminolevulinate => Porphobilinogen. Reaction R00036 (Pbgs), as in step 2 of reaction sequence 1.
Step 4: Porphobilinogen => Hydroxymethylbilane. Reaction R00084 (l(3)02640), as in step 3 of reaction sequence 1.
Step 5: Hydroxymethylbilane => Uroporphyrinogen III. Reaction R03165 (Uros1), as in step 4 of reaction sequence 1.
Step 6: Uroporphyrinogen III => Coproporphyrinogen III. Reaction R03197 (Urod), as in step 5 of reaction sequence 1.
Step 7: Coproporphyrinogen III => Coproporphyrin III. Coproporphyrinogen III + 3 Oxygen <=> Coproporphyrin III + 3 Hydrogen peroxide (R04178, EC 1.3.3.15). Catalysed by protoporphyrinogen/coproporphyrinogen III oxidase: Ppox.
Step 8: Coproporphyrin III => Fe-coproporphyrin III. Fe-coproporphyrin III + 2 H+ <=> Coproporphyrin III + Fe2+ (R11329, EC 4.99.1.9). Catalysed by protoporphyrin/coproporphyrin ferrochelatase: FeCH.
Step 9: Fe-coproporphyrin III => Heme. Reaction R11522. No gene is listed for this step.

Reaction sequence 13
Step 1: Octanoyl-[acp] => [Lipoyl-carrier protein E2]-N6-octanoyl-L-lysine. Octanoyl-[acp] + Lipoyl-carrier protein E2 <=> [Lipoyl-carrier protein E2]-N6-octanoyl-L-lysine + Acyl-carrier protein (R12427, EC 2.3.1.181). Catalysed by lipoyltransferase 1: Lipt1.
Step 2: [Lipoyl-carrier protein E2]-N6-octanoyl-L-lysine => Enzyme N6-(dihydrolipoyl)lysine. [Lipoyl-carrier protein E2]-N6-octanoyl-L-lysine + [Fe-S] cluster scaffold protein carrying a [4Fe-4S]2+ cluster + 2 S-Adenosyl-L-methionine + 2 Reduced [2Fe-2S] ferredoxin + 8 H+ <=> Enzyme N6-(dihydrolipoyl)lysine + [Fe-S] cluster scaffold protein + 2 Hydrogen sulfide + 4 Fe2+ + 2 L-Methionine + 2 5'-Deoxyadenosine + 2 Oxidized [2Fe-2S] ferredoxin (R12423, EC 2.8.1.8). Catalysed by lipoyl synthase: Las.
Step 3: From the substrate of step 1: Octanoyl-[acp] => [Glycine cleavage system H]-N6-octanoyl-L-lysine. Reaction R12428 (Lipt2), as in step 1 of reaction sequence 8.
Step 4: [Glycine cleavage system H]-N6-octanoyl-L-lysine => Dihydrolipoylprotein. Reaction R12424 (Las), as in step 2 of reaction sequence 8.

Further reactions
* L-Glutamate => L-Glutamyl-tRNA(Glu). tRNA(Glu) + L-Glutamate + ATP <=> L-Glutamyl-tRNA(Glu) + Diphosphate + AMP (R05578, EC 6.1.1.17). Catalysed by glutamyl-tRNA synthetase: GluRS-m (105686249); bifunctional glutamyl/prolyl-tRNA synthetase: GluProRS (105685052).
* Malonyl-[acp] methyl ester => 3-Ketoglutaryl-[acp] methyl ester. Malonyl-[acp] methyl ester + Malonyl-[acyl-carrier protein] <=> 3-Ketoglutaryl-[acp] methyl ester + CO2 + Acyl-carrier protein (R10115, EC 2.3.1.179). Catalysed by 3-oxoacyl-[acyl-carrier-protein] synthase II: 105691707.
* Glutaryl-[acp] methyl ester => 3-Ketopimeloyl-[acp] methyl ester. Glutaryl-[acp] methyl ester + Malonyl-[acyl-carrier protein] <=> 3-Ketopimeloyl-[acp] methyl ester + CO2 + Acyl-carrier protein (R10119, EC 2.3.1.179). Catalysed by 3-oxoacyl-[acyl-carrier-protein] synthase II: 105691707.
* Riboflavin => FMN. ATP + Riboflavin <=> ADP + FMN (R00549, EC 2.7.1.26). Catalysed by riboflavin kinase: Rfk (105690692).
* FMN => FAD. ATP + FMN <=> Diphosphate + FAD (R00161, EC 2.7.7.2). Catalysed by FAD synthetase: 105690919.
* 5-Methoxy-2-methyl-3-(all-trans-polyprenyl)benzene-1,4-diol => 3-Demethylubiquinol. 5-Methoxy-2-methyl-3-(all-trans-polyprenyl)benzene-1,4-diol + Reduced acceptor + Oxygen <=> 3-Demethylubiquinol + Acceptor + H2O (R12067, EC 1.14.99.60). Catalysed by 3-demethoxyubiquinol 3-hydroxylase: Coq7.
* Cob(II)yrinate a,c diamide => Adenosyl cobyrinate a,c diamide. 2 ATP + 2 Cob(II)yrinate a,c diamide + [Reduced NADPH---hemoprotein reductase] <=> 2 Triphosphate + 2 Adenosyl cobyrinate a,c diamide + [Oxidized NADPH---hemoprotein reductase] (R12184, EC 2.5.1.17). Catalysed by cob(I)alamin adenosyltransferase: 105690625.
* L-Tryptophan => L-Formylkynurenine. L-Tryptophan + Oxygen <=> L-Formylkynurenine (R00678, EC 1.13.11.11). Catalysed by tryptophan 2,3-dioxygenase: vermilion (105689234).
* L-Formylkynurenine => L-Kynurenine. L-Formylkynurenine + H2O <=> Formate + L-Kynurenine (R01959, EC 3.5.1.9). Catalysed by arylformamidase: KFase (105684838).
* L-Kynurenine => 3-Hydroxy-L-kynurenine. L-Kynurenine + Oxygen + NADPH + H+ <=> 3-Hydroxy-L-kynurenine + NADP+ + H2O (R01960, EC 1.14.13.9). Catalysed by kynurenine 3-monooxygenase: cn (105690350).
* Deamino-NAD+ => NAD+. ATP + Deamino-NAD+ + L-Glutamine + H2O <=> AMP + Diphosphate + NAD+ + L-Glutamate (R00257, EC 6.3.5.1). Catalysed by NAD+ synthase (glutamine-hydrolysing): Nadsyn (105691266).
* D-Fructose 6-phosphate => D-Mannose 6-phosphate. D-Mannose 6-phosphate <=> D-Fructose 6-phosphate (R00772, EC 5.3.1.8). Catalysed by mannose-6-phosphate isomerase: Mpi (105688240).
* D-Mannose 6-phosphate <=> D-Mannose 1-phosphate (R01818, EC 5.4.2.8). Catalysed by phosphomannomutase: Pmm2 (105686466).
* D-Mannose 1-phosphate => GDP-mannose. GTP + D-Mannose 1-phosphate <=> Diphosphate + GDP-mannose (R00885, EC 2.7.7.13). Catalysed by mannose-1-phosphate guanylyltransferase: Gmppa (105684874), Gmppb (105685198).
* Dihydropteroate => Dihydrofolate. ATP + Dihydropteroate + L-Glutamate <=> ADP + Orthophosphate + Dihydrofolate (R02237, EC 6.3.2.17). Catalysed by folylpolyglutamate synthase: Fpgs1 (105683448).
* Dihydrofolate <=> Tetrahydrofolate. Tetrahydrofolate + NAD+ <=> Dihydrofolate + NADH + H+ (R00936, EC 1.5.1.3). Catalysed by dihydrofolate reductase: Dhfr (105689374).
* Dihydrofolate <=> Tetrahydrofolate. Tetrahydrofolate + NADP+ <=> Dihydrofolate + NADPH + H+ (R00939, EC 1.5.1.3). Catalysed by dihydrofolate reductase: Dhfr.
* 2-Oxo-3-hydroxy-4-phosphobutanoate <=> O-Phospho-4-hydroxy-L-threonine. O-Phospho-4-hydroxy-L-threonine + 2-Oxoglutarate <=> 2-Oxo-3-hydroxy-4-phosphobutanoate + L-Glutamate (R05085, EC 2.6.1.52). Catalysed by phosphoserine aminotransferase: 105688631.
* Pyridoxine phosphate => Pyridoxal phosphate. Pyridoxine phosphate + Oxygen <=> Hydrogen peroxide + Pyridoxal phosphate (R00278, EC 1.4.3.5). Catalysed by pyridoxamine 5'-phosphate oxidase: 105691203, 105693770.
* Thiamin monophosphate => Thiamine. Thiamin monophosphate + H2O <=> Thiamine + Orthophosphate (R02135, EC 3.1.3.1). Catalysed by alkaline phosphatase: 105683179, 105683975, 105689183, 105691833.
* Thiamine => Thiamin diphosphate. ATP + Thiamine <=> AMP + Thiamin diphosphate (R00619, EC 2.7.6.2). Catalysed by thiamine pyrophosphokinase: 105683885.
* L-Valine <=> 3-Methyl-2-oxobutanoic acid. L-Valine + 2-Oxoglutarate <=> 3-Methyl-2-oxobutanoic acid + L-Glutamate (R01214, EC 2.6.1.42). Catalysed by branched-chain amino acid aminotransferase: Bcat (105685904).
* 3-Aminopropanal => beta-Alanine. 3-Aminopropanal + NAD+ + H2O <=> beta-Alanine + NADH + H+ (R00904, EC 1.2.1.3). Catalysed by aldehyde dehydrogenase (NAD+): Aldh (105687801), 105690384.
* 7,8-Dihydroneopterin 3'-triphosphate => 7,8-Dihydroneopterin. 7,8-Dihydroneopterin 3'-triphosphate + 3 H2O <=> 7,8-Dihydroneopterin + 3 Orthophosphate (R04620, EC 3.1.3.1). Catalysed by alkaline phosphatase: 105683179, 105683975, 105689183, 105691833.
* Phylloquinol => Vitamin K1 epoxide. Gla protein + Vitamin K1 epoxide + H2O <=> Gla protein precursor + Phylloquinol + CO2 + Oxygen (R05144, EC 4.1.1.90). Catalysed by vitamin K-dependent gamma-carboxylase: GC (105689579).
* Vitamin K1 epoxide => Phylloquinone. Phylloquinone + Oxidized dithiothreitol + H2O <=> Vitamin K1 epoxide + Dithiothreitol (R03511, EC 1.17.4.4). Catalysed by vitamin-K-epoxide reductase (warfarin-sensitive): Vkor (105688833).
* Heme => Heme O. Heme + H2O + trans,trans-Farnesyl diphosphate <=> Heme O + Diphosphate (R07411, EC 2.5.1.141). Catalysed by heme o synthase: Cox10 (105683500).
* Heme O => Heme A. Heme O + H2O + 2 Acceptor <=> Heme A + 2 Reduced acceptor (R07412, EC 1.17.99.9). Catalysed by heme a synthase: 105690941.
* GTP => 7,8-Dihydroneopterin 3'-triphosphate. GTP + H2O <=> 7,8-Dihydroneopterin 3'-triphosphate + Formate (R00424, EC 3.5.4.16). Catalysed by GTP cyclohydrolase IA: Pu (105690739).
* 7,8-Dihydroneopterin 3'-triphosphate => 6-Pyruvoyltetrahydropterin. 7,8-Dihydroneopterin 3'-triphosphate <=> 6-Pyruvoyltetrahydropterin + Triphosphate (R04286, EC 4.2.3.12). Catalysed by 6-pyruvoyltetrahydropterin/6-carboxytetrahydropterin synthase: purple (105683154).
* 6-Pyruvoyltetrahydropterin => Tetrahydrobiopterin. Tetrahydrobiopterin + 2 NADP+ <=> 6-Pyruvoyltetrahydropterin + 2 NADPH + 2 H+ (R08208, EC 1.1.1.153). Catalysed by sepiapterin reductase: Sptr (105683747), 105691343.
* Menaquinol => 2,3-Epoxymenaquinone. 2,3-Epoxymenaquinone + Gla protein + H2O <=> Menaquinol + Gla protein precursor + CO2 + Oxygen (R09991, EC 4.1.1.90). Catalysed by vitamin K-dependent gamma-carboxylase: GC.
* 2,3-Epoxymenaquinone => Menaquinone. 2,3-Epoxymenaquinone + Dithiothreitol <=> Menaquinone + Oxidized dithiothreitol + H2O (R09992, EC 1.17.4.4). Catalysed by vitamin-K-epoxide reductase (warfarin-sensitive): Vkor.
* NAD+ => NADP+. ATP + NAD+ <=> ADP + NADP+ (R00104, EC 2.7.1.23). Catalysed by NAD+ kinase: Nadk2 (105689680), 105692687.
* Dihydrofolate <=> Folate. Dihydrofolate + NAD+ <=> Folate + NADH + H+ (R02235, EC 1.5.1.3). Catalysed by dihydrofolate reductase: Dhfr.
* Folate => Tetrahydrofolate. Tetrahydrofolate + 2 NAD+ <=> Folate + 2 NADH + 2 H+ (R00937, EC 1.5.1.3). Catalysed by dihydrofolate reductase: Dhfr.
* Tetrahydrofolate <=> THF-L-glutamate. ATP + Tetrahydrofolate + L-Glutamate <=> ADP + Orthophosphate + THF-L-glutamate (R00942, EC 6.3.2.17). Catalysed by folylpolyglutamate synthase: Fpgs1.
* Folate => Tetrahydrofolate. Tetrahydrofolate + 2 NADP+ <=> Folate + 2 NADPH + 2 H+ (R00940, EC 1.5.1.3). Catalysed by dihydrofolate reductase: Dhfr.
* Dihydrofolate <=> Folate. Dihydrofolate + NADP+ <=> Folate + NADPH + H+ (R02236, EC 1.5.1.3). Catalysed by dihydrofolate reductase: Dhfr.
* Enzyme N6-(dihydrolipoyl)lysine <=> Enzyme N6-(lipoyl)lysine. Enzyme N6-(dihydrolipoyl)lysine + NAD+ <=> Enzyme N6-(lipoyl)lysine + NADH + H+ (R07618, EC 1.8.1.4). Catalysed by dihydrolipoyl dehydrogenase: 105691624.
* Pyridoxal <=> Pyridoxal phosphate. Pyridoxal phosphate + H2O <=> Pyridoxal + Orthophosphate (R00173, EC 3.1.3.74). Catalysed by pyridoxal phosphate phosphatase PHOSPHO2: 105687217.
* Pyridoxal <=> Pyridoxal phosphate. ATP + Pyridoxal <=> ADP + Pyridoxal phosphate (R00174, EC 2.7.1.35). Catalysed by pyridoxine kinase: Pdxk (105692638).
* L-Methionine => S-Adenosyl-L-methionine. Orthophosphate + Diphosphate + S-Adenosyl-L-methionine <=> ATP + L-Methionine + H2O (R00177, EC 2.5.1.6). Catalysed by S-adenosylmethionine synthetase: 105692085, 105692158.
* Nicotinate => Nicotinate D-ribonucleotide. Nicotinate D-ribonucleotide + Diphosphate + ADP + Orthophosphate <=> Nicotinate + 5-Phospho-alpha-D-ribose 1-diphosphate + ATP + H2O + H+ (R01724, EC 6.3.4.21). Catalysed by nicotinate phosphoribosyltransferase: Naprt (105685203).
* Cob(I)alamin => Cobamide coenzyme. ATP + Cob(I)alamin <=> Triphosphate + Cobamide coenzyme (R01492, EC 2.5.1.17). Catalysed by cob(I)alamin adenosyltransferase: 105690625.
* Pyridoxine <=> Pyridoxine phosphate. ATP + Pyridoxine <=> ADP + Pyridoxine phosphate (R01909, EC 2.7.1.35). Catalysed by pyridoxine kinase: Pdxk.
* Pyridoxine <=> Pyridoxine phosphate. Pyridoxine + Orthophosphate <=> Pyridoxine phosphate + H2O (R01911, EC 3.1.3.74). Catalysed by pyridoxal phosphate phosphatase PHOSPHO2: 105687217.
* Retinol <=> Retinal. Retinol + NAD+ <=> Retinal + NADH + H+ (R02124, EC 1.1.1.105). Catalysed by all-trans-retinol dehydrogenase (NAD+): 105687598, 105687599.
* 3-(4-Hydroxyphenyl)pyruvate => Homogentisate. 3-(4-Hydroxyphenyl)pyruvate + Oxygen <=> Homogentisate + CO2 (R02521, EC 1.13.11.27). Catalysed by 4-hydroxyphenylpyruvate dioxygenase: Hpd (105686714).
* L-Cysteine => [Enzyme]-S-sulfanylcysteine. [Enzyme]-cysteine + L-Cysteine <=> [Enzyme]-S-sulfanylcysteine + L-Alanine (R07460, EC 2.8.1.7). Catalysed by cysteine desulfurase: Nfs1 (105689905).
* Retinol <=> Retinal. Retinol + NADP+ <=> Retinal + NADPH + H+ (R08379, EC 1.1.1.300). Catalysed by retinol dehydrogenase 12: 105688843, 105692711.
* 7,8-Dihydrobiopterin => Tetrahydrobiopterin. Tetrahydrobiopterin + NADP+ <=> 7,8-Dihydrobiopterin + NADPH + H+ (R11765, EC 1.5.1.3). Catalysed by dihydrofolate reductase: Dhfr.
* THF-polyglutamate <=> THF-polyglutamate. ATP + THF-polyglutamate(n) + L-Glutamate <=> ADP + Orthophosphate + THF-polyglutamate(n+1) (R04241, EC 6.3.2.17). Catalysed by folylpolyglutamate synthase: Fpgs1.

The pathway described above: Biosynthesis of cofactors - Athalia rosae (coleseed sawfly)
KEGG pathway aroa01240
Class: Pathway map

Modules complete in this genome
* Ubiquinone biosynthesis, eukaryotes, 4-hydroxybenzoate + polyprenyl-PP => ubiquinone (M00128)
* Adenine ribonucleotide biosynthesis, IMP => ADP,ATP (M00049)
* Pyrimidine ribonucleotide biosynthesis, UMP => UDP/UTP,CDP/CTP (M00052)
* C1-unit interconversion, eukaryotes (M00141)
* Glutathione biosynthesis, glutamate => glutathione (M00118)
* Coenzyme A biosynthesis, pantothenate => CoA (M00120)
* Heme biosynthesis, animals and fungi, glycine => heme (M00868)
* Tetrahydrobiopterin biosynthesis, GTP => BH4 (M00842)
* Lipoic acid biosynthesis, eukaryotes, octanoyl-ACP => dihydrolipoyl-H (M00882)
* Lipoic acid biosynthesis, animals and bacteria, octanoyl-ACP => dihydrolipoyl-H => dihydrolipoyl-E2 (M00883)
* Molybdenum cofactor biosynthesis, GTP => molybdenum cofactor (M00880)
